SRR9275332.asm1 (Gibbons-Lab/2021_microbiome_course_data): Aromatic Compound degradation
Organism: an organism or community that the file does not name
4 reactions and 2 genes.
The model file names no subsystems; reactions are grouped by the subsystem or pathway that their identifiers have in BiGG, VMH, KEGG or MetaCyc, so a group may be only a fragment of its pathway.

reaction | equation | compartment | EC | gene rule | PMID
Benzyl alcohol dehydrogenase | Benzyl alcohol + NAD+ <=> Benzaldehyde + H+ + NADH | cytosol | 1.1.1.1, 1.1.1.21, 1.1.1.90 | k141_57_6 | -
2-[hydroxy(phenyl)methyl]-succinyl-CoA dehydrogenase | (Hydroxymethylphenyl)succinyl-CoA + NAD+ <=> H+ + NADH + O-Succinylbenzoyl-CoA | cytosol | - | k141_46_129 | -
Benzoylsuccinyl-CoA thiolase | CoA + 4 H+ + O-Succinylbenzoyl-CoA <=> Benzoyl-CoA + Succinyl-CoA | cytosol | - | - | -
Succinyl:benzoate CoA transferase | Benzoate + 4 H+ + Succinyl-CoA <=> Benzoyl-CoA + Succinate | cytosol | - | - | -